# Nitrogen cycle - Bradyrhizobium septentrionale
KEGG pathway bsep01310
Organism: Bradyrhizobium septentrionale (Prokaryotes > Bacteria > Alphaproteobacteria > Bradyrhizobium)
Genes are placed on KEGG's reference pathway by orthology. The organism may not use every step.
Class: Pathway map

This map is essentially the same as map00910 Nitrogen metabolism, but an emphasis here is how chemical compounds are transformed as a biogeochemical cycle and how different microorganisms are involved in specific transformation processes represented by KEGG module M numbers. They include: nitrogen fixation of converting atmospheric nitrogen to ammonia by diazotrophs, such as Rhizobium and Klebsiella, nitrification or oxidation of ammonia to nitrite and nitrate by denitrifying bacteria, such as Nitrosospira, denitrification or reduction of nitrate ultimately to molecular nitrogen by denitrifying bacteria, such as Pseudomonas, dissimilatory nitrate reduction from nitrate to ammonia by many bacteria including Enterobacteria, and annamox or anaerobic ammonium oxidation for conversion of nitrite and ammonium ion directly to molecular nitrogen by certain Planctomycetota. In the nitrogen cycle, eukaryotes are involved only in the energy-consuming assimilatory nitrate reduction. More details of organism groups responsible for each transformation step can be viewed from Taxonomy mapping.

Assimilatory nitrate reduction, nitrate => ammonia (module M00531, complete in this genome)
(1) Nitrate => Nitrite. Nitrite + Acceptor + H2O <=> Nitrate + Reduced acceptor (R00798, EC 1.7.99.-). Catalysed by assimilatory nitrate reductase catalytic subunit: HAP48_0044155; nitrate reductase (cytochrome): napA (HAP48_0031935); nitrate reductase (cytochrome), electron transfer subunit: HAP48_0031940.
(2) Nitrite => Ammonia. Ammonia + 3 NAD+ + 2 H2O <=> Nitrite + 3 NADH + 3 H+ (R00787, EC 1.7.1.4). Catalysed by nitrite reductase [NAD(P)H] small subunit: nirD (HAP48_0044160); nitrite reductase [NAD(P)H] large subunit: nirB (HAP48_0044165). Alternatively: Ammonia + 3 NADP+ + 2 H2O <=> Nitrite + 3 NADPH + 3 H+ (R00789, EC 1.7.1.4). Catalysed by nitrite reductase [NAD(P)H] small subunit: nirD; nitrite reductase [NAD(P)H] large subunit: nirB.

Further reactions
* Nitrogen => Ammonia. 16 ATP + Nitrogen + 8 Reduced ferredoxin + 8 H+ + 16 H2O <=> 16 Orthophosphate + 16 ADP + 8 Oxidized ferredoxin + 2 Ammonia + Hydrogen (R05185, EC 1.18.6.1). Catalysed by nitrogenase molybdenum-iron protein alpha chain: nifD (HAP48_0024260); nitrogenase iron protein NifH: nifH (HAP48_0024490); nitrogenase molybdenum-iron protein beta chain: nifK (HAP48_0024265).
* Nitrate => Nitrite. 2 Ferrocytochrome + Nitrate <=> 2 Ferricytochrome + Nitrite + H2O (R03071, EC 1.9.6.1). Catalysed by nitrate reductase (cytochrome): napA.

Modules complete in this genome
* Assimilatory nitrate reduction, nitrate => ammonia (M00531)
* Nitrogen fixation, nitrogen => ammonia (M00175)
